One subsystem of mergedModel (LewisLabUCSD/celegans_reconciliation), a genome-scale metabolic model of Caenorhabditis elegans: 68 reactions and 10 genes.

reaction | equation | compartment | EC | gene rule | PMID
Stearoyl-CoA 9-desaturase | 2 H+ + O2 + Stearoyl-CoA (n-C18:0CoA) + 2 ferrocytochrome b5 => 2 H2O + Octadecenoyl-CoA (n-C18:1CoA) + 2 ferricytochrome b5 | mitochondrion | - | (fat-2) or (fat-5) | -
3-oxo-stearoyl-[acyl-carrier protein] synthase | H+ + Malonyl-CoA + Palmitoyl-CoA (n-C16:0CoA) => CO2 + CoA + 3-oxo-stearoyl-CoA | cytosol | - | - | -
3-oxo-stearoyl-CoA-reductase | H+ + NADPH + 3-oxo-stearoyl-CoA => NADP+ + (S)-3-Hydroxyoctadecanoyl-CoA | cytosol | - | - | -
3-hydroxystearoyl-dehydratase | (S)-3-Hydroxyoctadecanoyl-CoA => H2O + trans-Octadec-2-enoyl-CoA | cytosol | 4.2.1.134, 4.2.1.17 | - | -
trans-2,3-stearoyl-CoA-reductase (NADPH, B-specific) | H+ + NADPH + trans-Octadec-2-enoyl-CoA => NADP+ + Stearoyl-CoA (n-C18:0CoA) | cytosol | - | - | -
Stearoyl-CoA hydrolase | H2O + Stearoyl-CoA (n-C18:0CoA) <=> H+ + CoA + octadecanoate (n-C18:0) | cytosol | 3.1.2.2 | (W03D8.8) or (K05B2.4) or (T05E7.1) | -
Stearoyl-CoA 9-desaturase | 2 H+ + O2 + Stearoyl-CoA (n-C18:0CoA) + 2 ferrocytochrome b5 => 2 H2O + Octadecenoyl-CoA (n-C18:1CoA) + 2 ferricytochrome b5 | cytosol | - | (fat-7) or (fat-6) or (fat-4) or (fat-3) or (fat-2) or (fat-5) | -
RXN 9666 c | H2O + Octadecenoyl-CoA (n-C18:1CoA) <=> H+ + CoA + oleate | cytosol | - | (W03D8.8) or (K05B2.4) | -
acetoacetyl-[acyl-carrier protein] reductase | H+ + NADPH + acetoacetyl-[acp] => NADP+ + (R)-3-hydroxybutanoyl-[acp] | cytosol | - | fasn-1 | -
Crotonoyl-[acyl-carrier protein] hydratase | (R)-3-hydroxybutanoyl-[acp] => H2O + crotonyl-[acp] | cytosol | - | fasn-1 | -
Crotonyl-[acyl-carrier protein] reductase (NADP) | NADP+ + crotonyl-[acp] => H+ + NADPH + butyryl-[acp] | cytosol | - | fasn-1 | -
3-oxo-hexanoyl-[acyl-carrier protein] synthase | Malonyl-CoA + butyryl-[acp] => CO2 + CoA + 3-oxo-hexanoyl-[acp] | cytosol | - | fasn-1 | -
3-hydroxyhexanoyl-[acyl-carrier protein] reductase | H+ + NADPH + 3-oxo-hexanoyl-[acp] => NADP+ + (R)-3-hydroxyhexanoyl-[acp] | cytosol | 1.1.1.100, 2.3.1.-, 2.3.1.85 | fasn-1 | -
3-hydroxyhexanoyl-[acyl-carrier protein] dehydratase | (R)-3-hydroxyhexanoyl-[acp] => H2O + trans hex-2-enoyl-[acp] | cytosol | 2.3.1.-, 2.3.1.85, 2.3.1.86 | fasn-1 | -
trans hex-2-enoyl-[acp] reductase (NADPH, B-specific) | H+ + NADPH + trans hex-2-enoyl-[acp] => NADP+ + hexanoyl-[acp] | cytosol | 2.3.1.86 | fasn-1 | -
3-oxo-octanoyl-[acyl-carrier protein] synthase | Malonyl-CoA + hexanoyl-[acp] => CO2 + CoA + 3-oxo-octanoyl-[acp] | cytosol | - | fasn-1 | -
3-oxo-octanoyl-[acyl-carrier protein] reductase | H+ + NADPH + 3-oxo-octanoyl-[acp] => NADP+ + (R)-3-hydroxyoctanoyl-[acp] | cytosol | 1.1.1.100, 2.3.1.-, 2.3.1.85 | fasn-1 | -
3-hydroxyoctanoyl-[acyl-carrier protein] dehydratase | (R)-3-hydroxyoctanoyl-[acp] => H2O + trans oct-2-enoyl-[acp] | cytosol | 2.3.1.-, 2.3.1.85, 2.3.1.86 | fasn-1 | -
trans oct-2-enoyl-[acyl-carrier protein] reductase (NADPH, B-specific) | H+ + NADPH + trans oct-2-enoyl-[acp] => NADP+ + octanoyl-[acp] | cytosol | 2.3.1.86 | fasn-1 | -
3-oxo-decanoyl-[acyl-carrier protein] synthase | Malonyl-CoA + octanoyl-[acp] => CO2 + CoA + 3-oxo-decanoyl-[acp] | cytosol | - | fasn-1 | -
3-oxo-decanoyl-[acyl-carrier protein] reductase | H+ + NADPH + 3-oxo-decanoyl-[acp] => NADP+ + (R)-3-hydroxydecanoyl-[acp] | cytosol | 1.1.1.100, 2.3.1.-, 2.3.1.85 | fasn-1 | -
RXN 9655 c | (R)-3-hydroxydecanoyl-[acp] => H2O + trans-Delta(2)-decenoyl-[acp] | cytosol | - | fasn-1 | -
trans-Δ2-decenoyl-[acp]reductase (NADPH,                        B-specific) | H+ + NADPH + trans-Delta(2)-decenoyl-[acp] => NADP+ + decanoyl-[acp] | cytosol | - | fasn-1 | -
fatty acyl-ACP thioesterase | Diphosphate + H+ + AMP + decanoyl-[acp] => ATP + caprate + holo-[acp] | cytosol | - | - | -
3-oxo-dodecanoyl-[acyl-carrier protein] synthase | Malonyl-CoA + decanoyl-[acp] => CO2 + CoA + 3-oxo-dodecanoyl-[acp] | cytosol | - | fasn-1 | -
3-oxo-dodecanoyl-[acyl-carrier protein] reductase | H+ + NADPH + 3-oxo-dodecanoyl-[acp] => NADP+ + (R)-3-hydroxydodecanoyl-[acp] | cytosol | 1.1.1.100, 2.3.1.-, 2.3.1.85 | fasn-1 | -
3-hydroxydodecanoyl-[acyl-carrier protein] dehydratase | (R)-3-hydroxydodecanoyl-[acp] => H2O + trans dodec-2-enoyl-[acp] | cytosol | 2.3.1.-, 2.3.1.85, 2.3.1.86 | fasn-1 | -
trans dodec-2-enoyl-[acyl-carrier protein] reductase (NADPH, B-specific) | H+ + NADPH + trans dodec-2-enoyl-[acp] => NADP+ + dodecanoyl-[acp] | cytosol | 2.3.1.86 | fasn-1 | -
3-oxo-meristoyl-[acyl-carrier protein] synthase | Malonyl-CoA + dodecanoyl-[acp] => CO2 + CoA + 3-oxo-myristoyl-[acp] | cytosol | - | fasn-1 | -
3-oxo-meristoyl-[acyl-carrier protein] reductase | H+ + NADPH + 3-oxo-myristoyl-[acp] => NADP+ + (3R)-3-hydroxymyristoyl-[acp] | cytosol | 1.1.1.100, 2.3.1.-, 2.3.1.85 | fasn-1 | -
3-hydroxymyristoyl-[acyl-carrier protein] dehydratase | (3R)-3-hydroxymyristoyl-[acp] => H2O + trans tetradec-2-enoyl-[acp] | cytosol | 2.3.1.-, 2.3.1.85, 2.3.1.86 | fasn-1 | -
trans tetradec-2-enoyl-[acyl-carrier-protein] reductase (NADPH, B-specific) | H+ + NADPH + trans tetradec-2-enoyl-[acp] => NADP+ + myristoyl-[acp] | cytosol | - | fasn-1 | -
3-oxo-palmitoyl-[acyl-carrier protein] synthase | Malonyl-CoA + myristoyl-[acp] => CO2 + CoA + 3-oxo-palmitoyl-[acp] | cytosol | - | fasn-1 | -
3-oxo-palmitoyl-[acyl-carrier protein] reductase | H+ + NADPH + 3-oxo-palmitoyl-[acp] => NADP+ + (R)-3-hydroxypalmitoyl-[acp] | cytosol | - | fasn-1 | -
3-hydroxypalmitoyl-[acyl-carrier protein] dehydratase | (R)-3-hydroxypalmitoyl-[acp] => H2O + trans hexadec-2-enoyl-[acp] | cytosol | - | fasn-1 | -
trans hexadecenoyl-[acp] reductase (NADPH, B-specific) | H+ + NADPH + trans hexadec-2-enoyl-[acp] => NADP+ + palmitoyl-[acp] | cytosol | - | fasn-1 | -
3-oxo-stearoyl-[acyl-carrier protein] synthase | H+ + Malonyl-CoA + palmitoyl-[acp] => CO2 + CoA + 3-oxo-stearoyl-[acp] | cytosol | - | fasn-1 | -
3-oxo-stearoyl-[acyl-carrier protein] reductase | H+ + NADPH + 3-oxo-stearoyl-[acp] => NADP+ + (R)-3-hydroxystearoyl-[acp] | cytosol | - | fasn-1 | -
3-hydroxystearoyl-[acyl-carrier protein] dehydratase | (R)-3-hydroxystearoyl-[acp] => H2O + trans-octadec-2-enoyl-[acp] | cytosol | - | fasn-1 | -
trans-octadec-2-enoyl-[acyl-carrier-protein] reductase | H+ + NADH + trans-octadec-2-enoyl-[acp] => NAD+ + stearoyl-[acp] | cytosol | - | fasn-1 | -
beta-ketoacyl-ACP synthesis | H+ + Malonyl-CoA + stearoyl-[acp] => CO2 + CoA + 3-oxo-arachidoyl-[acp] | cytosol | - | fasn-1 | -
beta-ketoacyl-acp reductase | NADPH + 3-oxo-arachidoyl-[acp] => NADP+ + (R)-3-hydroxyarachidoyl-[acp] | cytosol | - | fasn-1 | -
3-hydroxyarchidoyl-[acp] dehydrase | (R)-3-hydroxyarachidoyl-[acp] => H2O + H+ + trans-eicos-2-enoyl-[acp] | cytosol | - | fasn-1 | -
trans-eicos-2-enoyl-[acyl-carrier protein] reductase (NADPH, B-specific) | H+ + NADH + trans-eicos-2-enoyl-[acp] => NAD+ + arachidoyl-[acp] | cytosol | - | fasn-1 | -
3-oxo-behenoyl-[acp] synthase | Malonyl-CoA + arachidoyl-[acp] => CO2 + CoA + 3-oxo-behenoyl-[acp] | cytosol | - | fasn-1 | -
3-oxobehenoyl-[acyl-carrier protein] reductase | NADPH + 3-oxo-behenoyl-[acp] => NADP+ + (R)-3-hydroxybehenoyl-[acp] | cytosol | - | fasn-1 | -
3-hydroxybehenoyl-[acp] dehydrase | (R)-3-hydroxybehenoyl-[acp] => H2O + H+ + trans-docos-2-enoyl-[acp] | cytosol | - | fasn-1 | -
trans-docos-2-enoyl-[acyl-carrier protein] reductase (NADPH, B-specific) | H+ + NADH + trans-docos-2-enoyl-[acp] => NAD+ + behenoyl-[acp] | cytosol | - | fasn-1 | -
acyl-ACP-hydrolase | H2O + behenoyl-[acp] => behenate + holo-[acp] | cytosol | - | fasn-1 | -
3-oxo-lignoceroyl-[acyl-carrier protein] synthase | Malonyl-CoA + behenoyl-[acp] => CO2 + CoA + 3-oxo-lignoceroyl-[acp] | cytosol | - | fasn-1 | -
3-oxo-lignoceroyl-[acyl-carrier protein] reductase | NADPH + 3-oxo-lignoceroyl-[acp] => NADP+ + (R)-3-hydroxylignoceroyl-[acp] | cytosol | - | fasn-1 | -
3-hydroxylignoceroyl-[acyl-carrier protein] dehydratase | (R)-3-hydroxylignoceroyl-[acp] => H2O + H+ + trans-tetracos-2-enoyl-[acp] | cytosol | - | fasn-1 | -
trans-tetracos-2-enoyl-[acyl-carrier protein] reductase (NADPH, B-specific) | H+ + NADH + trans-tetracos-2-enoyl-[acp] => NAD+ + lignoceroyl-[acp] | cytosol | - | fasn-1 | -
RXN 10059 c | Malonyl-CoA + lignoceroyl-[acp] => CO2 + CoA + 3-oxo-cerotoyl-[acp] | cytosol | - | fasn-1 | -
RXN 10060 c | NADPH + 3-oxo-cerotoyl-[acp] => NADP+ + (R)-3-hydroxycerotoyl-[acp] | cytosol | - | fasn-1 | -
3-hydroxycerotyl-[acp] dehydrase | (R)-3-hydroxycerotoyl-[acp] => trans-hexacos-2-enoyl-[acp] + H2O + H+ | cytosol | - | fasn-1 | -
trans-hexacos-2-enoyl-[acp] reductase | trans-hexacos-2-enoyl-[acp] + H+ + NADH => NAD+ + cerotoyl-[acp] | cytosol | - | fasn-1 | -
cerotoyl-[acyl-carrier protein] reductase | CoA + cerotoyl-[acp] => cerotoyl-CoA + holo-[acp] | cytosol | - | fasn-1 | -
acyl-ACP-hydrolase | H2O + cerotoyl-[acp] => cerotate + holo-[acp] | cytosol | - | fasn-1 | -
acyl-ACP-hydrolase | H2O + lignoceroyl-[acp] => lignocerate + holo-[acp] | cytosol | - | fasn-1 | -
acyl-ACP-hydrolase | H2O + arachidoyl-[acp] => arachidate + holo-[acp] | cytosol | - | fasn-1 | -
FA180ACPH c | H2O + stearoyl-[acp] => octadecanoate (n-C18:0) + holo-[acp] | cytosol | 3.1.2.14 | fasn-1 | -
RXN 9549 c | H2O + palmitoyl-[acp] => Hexadecanoate (n-C16:0) + holo-[acp] | cytosol | - | fasn-1 | -
myristoyl-ACP hydrolase activity | H2O + myristoyl-[acp] => tetradecanoate (n-C14:0) + holo-[acp] | cytosol | - | fasn-1 | -
Dodecanoyl-[acyl-carrier protein] hydrolase | H2O + dodecanoyl-[acp] => Dodecanoate (n-C12:0) + holo-[acp] | cytosol | - | - | -
AACPS9 c | Diphosphate + AMP + octanoyl-[acp] => ATP + octanoate + holo-[acp] | cytosol | 6.2.1. | - | -
RXN909 202 c | H2O + hexanoyl-[acp] => H+ + Hexanoate + holo-[acp] | cytosol | - | - | -
RXN909 203 c | H2O + butyryl-[acp] => H+ + butyrate + holo-[acp] | cytosol | - | - | -

Genes: fasn-1, fat-2, fat-5, W03D8.8, K05B2.4, T05E7.1, fat-7, fat-6, fat-4, fat-3

Subsystem: fatty acid biosynthesis